One subsystem of AGORA2 Salmonella enterica subsp enterica serovar Enteritidis str 642044 8 1, a genome-scale metabolic model of Salmonella enterica subsp enterica serovar Enteritidis str 642044 8 1, version 2.01: 8 reactions and 20 genes.

- Acetyl-CoA + L-glutamate => N-acetyl-L-glutamate(2-) + CoA + H+ in the cytosol. N-acetylglutamate synthase (EC 2.3.1.1), encoded by 984231.3.3337_1.peg.
- N(2)-acetyl-L-ornithine + H2O <=> Acetate + Ornithine in the cytosol. Acetylornithine deacetylase, reversible (EC 3.5.1.14, 3.5.1.16), encoded by 984231.3.3252_14.peg or 984231.3.4166_10.peg or 984231.3.44_8.peg.
- L-arginine + Glycine <=> guanidinoacetic acid + Ornithine in the cytosol. Glycine Amidinotransferase, Cytosolic (EC 2.1.4.1), encoded by SEEE4441_RS30815 or SEEE4441_RS40120 or SEEE4441_RS37250 or WP_000130175.1.
- Carbamoyl phosphate + Ornithine <=> L-citrulline + H+ + phosphate in the cytosol. ornithine carbamoyltransferase (EC 2.1.3.3), encoded by 984231.3.4583_21.peg or 984231.3.4589_21.peg.
- H+ + Ornithine => CO2 + Putrescine in the cytosol. Ornithine Decarboxylase (EC 4.1.1.17), encoded by (SEEE4441_RS46035 or WP_000839732.1 or WP_001292402.1 or SEEE4441_RS41390) or (SEEE4441_RS41885 or WP_000056599.1 or WP_000132307.1 or SEEE4441_RS26205).
- S-Adenosylmethioninamine + Putrescine => 5-Methylthioadenosine + H+ + Spermidine in the cytosol. Spermidine Synthase (EC 2.5.1.16), encoded by SEEE4441_RS28765.
- 2-acetamido-5-oxopentanoate + NADP+ + phosphate <=> N-acetyl-L-gamma-glutamyl phosphate(3-) + H+ + NADPH in the cytosol. N-acetyl-g-glutamyl-phosphate reductase (EC 1.2.1.38), encoded by 984231.3.1002.peg.
- L-Glutamate 5-semialdehyde => 1-Pyrroline-5-carboxylate + H2O + H+ in the cytosol. L-Glutamate 5-Semialdehyde Dehydratase (Spontaneous), no gene assigned.

Subsystem: Urea cycle